AGORA2 Acinetobacter sp ATCC 27244: Glyoxylate and dicarboxylate metabolism
Organism: Acinetobacter sp ATCC 27244
10 reactions and 14 genes.

- Formate + NAD+ => CO2 + NADH in the cytosol. Formate Dehydrogenase (EC 1.2.1.2), encoded by HMPREF0023_RS05050 or HMPREF0023_RS05045. Rhea 15988; KEGG R00519; MetaNetX MNXR99475.
- Oxidized ferredoxin + 2 L-glutamate <=> 2-Oxoglutarate + Reduced ferredoxin + L-glutamine in the cytosol. glu-L[c]:ferredoxin oxidoreductase (transaminating) (EC 1.4.7.1), encoded by HMPREF0023_RS06080. MetaNetX MNXR35431.
- CoA + H+ + L-malate <=> Acetyl-CoA + glyoxylate + H2O in the cytosol. Glyoxylate synthase, reversible (EC 2.3.3.9), encoded by HMPREF0023_RS03995. MetaNetX MNXR3388.
- glyoxylate + H2O + NAD+ => 2 H+ + NADH + oxalate(2-) in the cytosol. Glyoxylate Oxidase, encoded by HMPREF0023_RS00250 or HMPREF0023_RS07200 or HMPREF0023_RS04940 or HMPREF0023_RS04945 or HMPREF0023_RS09855. MetaNetX MNXR100304.
- glyoxylate + H+ + NADH => glycolate + NAD+ in the cytosol. Glycolate dehydrogenase (NAD) (EC 1.1.1.26), encoded by HMPREF0023_RS10120 and HMPREF0023_RS10120. MetaNetX MNXR2759.
- glyoxylate + H+ + NADPH => glycolate + NADP+ in the cytosol. Glycolate Dehydrogenase (NADP) (EC 1.1.1.79), encoded by HMPREF0023_RS10120 and HMPREF0023_RS10120. Rhea 10995; KEGG R00465; MetaNetX MNXR100332.
- 3-hydroxypyruvate <=> 2-Hydroxy-3-oxopropanoate in the cytosol. hydroxypyruvate isomerase (EC 5.3.1.22), encoded by HMPREF0023_RS11505. MetaNetX MNXR3014.
- 2-Hydroxy-3-oxopropanoate + H+ + NADH => D-glycerate + NAD+ in the cytosol. tartronate semialdehyde reductase irreversible, encoded by HMPREF0023_RS11500.
- 2-Hydroxy-3-oxopropanoate + H+ + NADPH <=> D-glycerate + NADP+ in the cytosol. tartronate semialdehyde reductase, NADP (EC 1.1.1.60), encoded by HMPREF0023_RS11500. MetaNetX MNXR6034.
- 2-phosphonatoglycolate(3-) + H2O => glycolate + phosphate in the cytosol. Phosphoglycolate Phosphatase (EC 3.1.3.18), encoded by HMPREF0023_RS08240 or HMPREF0023_RS12400. MetaNetX MNXR4193.